# De Novo Triacylglycerol Biosynthesis TG(i-22:0/18:0/i-13:0) (SMP0104280, PW105320)

Organism: Mus musculus
Category: Metabolic
Propagated by homology from PW042705

## Summary
A triglyceride (TG, triacylglycerol, TAG, or triacylglyceride) is an ester derived from glycerol and three fatty acids. Triglycerides are the main constituents of body fat in humans and other animals, as well as vegetable fat. They are also present in the blood to enable the bidirectional transference of adipose fat and blood glucose from the liver, and are a major component of human skin oils (Wikipedia). De novo biosynthesis of triglycerides is also known as the phosphatidic acid pathway, and it is mainly associated with the liver and adipose tissue. All membrane-localized enzymes are coloured dark green in the image. First, dihydroxyacetone phosphate (or glycerone phosphate) from glycolysis is used by the cytosolic enzyme glycerol-3-phosphate dehydrogenase [NAD(+)] to synthesize sn-glycerol 3-phosphate. Second, the mitochondrial outer membrane enzyme glycerol-3-phosphate acyltransferase esterifies an acyl-group to the sn-1 position of sn-glycerol 3-phosphate to form 1-acyl-sn-glycerol 3-phosphate (lysophosphatidic acid or LPA). The next three steps are localized to the endoplasmic reticulum membrane. The enzyme 1-acyl-sn-glycerol-3-phosphate acyltransferase converts LPA into phosphatidic acid (1,2-diacyl-sn-glycerol 3-phosphate) by esterifying an acyl-group to the sn-2 position of the glycerol backbone. Next, magnesium-dependent phosphatidate phosphatase catalyzes the conversion of phosphatidic acid into diacylglycerol. Last, the enzyme diacylglycerol O-acyltransferase synthesizes triacylglycerol from diacylglycerol and a fatty acyl-CoA.

## Proteins
Diacylglycerol O-acyltransferase 1 (Dgat1, Q9Z2A7); Glycerol-3-phosphate acyltransferase 1, mitochondrial (Gpam, Q61586); Phosphatidate phosphatase LPIN1 (Lpin1, Q91ZP3); 1-acyl-sn-glycerol-3-phosphate acyltransferase beta (Agpat2, Q8K3K7); Glycerol-3-phosphate dehydrogenase [NAD(+)], cytoplasmic (Gpd1, P13707)

## Metabolites
Coenzyme A; DG(i-22:0/18:0/0:0); Dihydroxyacetone phosphate; Glycerol 3-phosphate; Hydrogen Ion; Isodocosanoyl-CoA; Isotridecanoyl-CoA; LPA(i-22:0/0:0); NAD; NADH; PA(i-22:0/18:0); Phosphate; Stearoyl-CoA; TG(i-22:0/18:0/i-13:0); Water

## Reactions and transport
1. NADH + Dihydroxyacetone phosphate + Hydrogen Ion => NAD + Glycerol 3-phosphate; enzyme: Glycerol-3-phosphate dehydrogenase [NAD(+)], cytoplasmic (Gpd1)
2. Isodocosanoyl-CoA + Glycerol 3-phosphate => Coenzyme A + LPA(i-22:0/0:0); enzyme: Glycerol-3-phosphate acyltransferase 1, mitochondrial (Gpam)
3. Transport: LPA(i-22:0/0:0) [Mitochondrial Outer Membrane] => LPA(i-22:0/0:0) [Endoplasmic Reticulum Membrane]
4. Stearoyl-CoA + LPA(i-22:0/0:0) => Coenzyme A + PA(i-22:0/18:0); enzyme: 1-acyl-sn-glycerol-3-phosphate acyltransferase beta (Agpat2)
5. Water + PA(i-22:0/18:0) => DG(i-22:0/18:0/0:0) + Phosphate; enzyme: Phosphatidate phosphatase LPIN1 (Lpin1)
6. DG(i-22:0/18:0/0:0) + Isotridecanoyl-CoA => Coenzyme A + TG(i-22:0/18:0/i-13:0); enzyme: Diacylglycerol O-acyltransferase 1 (Dgat1)

## Linked pathways
Glycolysis via Dihydroxyacetone phosphate

## References
PMID 8944226